Reactions with no subsystem in Alistipes indistinctus
Subsystem of 626932.184 (emmamglass/ProbioticsAndWomensHealth), a genome-scale metabolic model of Alistipes indistinctus. It holds 98 reactions and 117 genes.
Identifiers like pet:PEIBARAKI_5414 are KEGG genes, often of other species, which seem to stand in for this genome's matching genes.

1. Diphthine:ammonia ligase (ADP-forming), EC 6.3.1.14, 6.3.2.22
   Diphthine + ATP + NH3 <=> Diphthamide + ADP + Phosphate + H+  (cytosol)
   Genes: pet:PEIBARAKI_5414

2. ATP:adenylylsulfate 3'-phosphotransferase, EC 2.7.1.25
   Adenylylselenate + ATP <=> 3'-Phosphoadenylylselenate + ADP + H+  (cytosol)
   Genes: bbt:BBta_6984 or nao:Y958_17670 or nja:NSJP_1464 or rpd:RPD_1153 or gbr:Gbro_1565 or cad:Curi_c25190 or pmob:HG718_01310

3. Nicotinate Nucleotide Pyrophosphate Phosphoribosyltransferase Carboxylating
   3 Quinolinate + H+ + 5 PRPP => 13 CO + 6 PPi + 3 Nicotinate ribonucleotide  (cytosol)
   Genes: ald:GFH31_04240

4. GDP-mannose:GlcA-beta-(1->2)-D-Man-alpha-(1->3)-D-Glc-beta-(1->4)-D-Glc-alpha-1-diphospho-ditrans,octacis-undecaprenol 4-beta-mannosyltransferase, EC 2.4.1.251
   GDP-mannose + D-GlcA-beta-(1->2)-D-Man-alpha-(1->3)-D-Glc-beta-(1->4)-D-Glc-alpha-1-diphospho-ditrans,octacis-undecaprenol <=> D-Man-beta-(1,4)- GlcA-beta-(1,2)-D-Man-alpha-(1,3)-D-Glc-beta-(1,4)-Glc-alpha-1-diphosphoundecaprenol + GDP  (cytosol)
   Genes: mik:FOE78_04005 or hau:Haur_0821

5. Melibiose Galactohydrolase (Glc-A)
   H2O + Melibiose <=> Galactose + ALPHA-D-GLUCOSE  (cytosol)
   Genes: ppsc:EHS13_30925 or bvu:BVU_0736 or ald:GFH31_10330

6. B-Galactosidase, EC 3.2.1.108, 3.2.1.23
   D-Glucose + Galactose => LACT + H2O  (cytosol)
   Genes: alus:STSP2_02529 or ald:GFH31_07480 or tsc:TSC_c19250 or lrs:PX52LOC_03356 or saca:FFV09_20810 or psn:Pedsa_3402 or ald:GFH31_06065 or osp:Odosp_3085 or ald:GFH31_11205 or amu:Amuc_1667

7. Udp-N-Acetyl-D-Galactosamine:D-Glucuronyl-N-Acetyl-1,3-Beta-D-Galactosaminylproteoglycan Beta-1,4-N-Acetylgalactosaminyltransferase, EC 2.4.1.175
   D-Glucuronyl-N-acetyl-1,3-beta-D-galactosaminylproteoglycan + UDP-N-acetyl-D-galactosamine <=> N-Acetyl-beta-D-galactosaminyl-1,4-beta-D-glucuronyl-N-acetyl-1,3- beta-D-galactosaminylproteoglycan + UDP  (cytosol)
   Genes: this:HZT40_01820

8. Udp Glucose Nad 6 Oxidoreductase
   UDP-glucose + H2O + NAD => NADH + 4 H+ + UDPglucuronate  (cytosol)
   Genes: ald:GFH31_07260 or pru:PRU_1769

9. Alpha-D-Glucuronate:N-Acetyl-Beta-D-Galactosaminyl-(1->4)-Beta-D-Glucuronosyl-Proteoglycan 3-Beta-Glucuronosyltransferase, EC 2.4.1.226
   N-Acetyl-beta-D-galactosaminyl-(1->4)-beta-D- glucuronosylproteoglycan + UDPglucuronate <=> beta-D-Glucuronosyl-(1->3)-N-acetyl-beta-D-galactosaminyl-(1->4)- beta-D-glucuronosylproteoglycan + UDP  (cytosol)
   Genes: this:HZT40_01820

10. 3'(2'),5'-BISPHOSPHATE-NUCLEOTIDASE-RXN, EC 3.1.3.7
   Adenosine 3-5-bisphosphate + H2O => Phosphate + AMP  (cytosol)
   Genes: ald:GFH31_04130 or dal:Dalk_2742 or pet:PEIBARAKI_5623 or ald:GFH31_06420 or hpk:Hprae_1828

11. glutathione-disulfide reductase, EC 1.8.1.7
   NADH + H+ + Oxidized glutathione <=> NAD + 2 GSH  (cytosol)
   Genes: llm:llmg_2331

12. Atp:L-Selenomethione S-Adenosyltransferase, EC 2.5.1.6
   H2O + ATP + Selenomethionine <=> Se-Adenosylselenomethionine + Phosphate + PPi + H+  (cytosol)
   Genes: ald:GFH31_08270

13. Histidinol dehydrogenase, EC 1.1.1.23
   H2O + 2 NAD + L-Histidinol <=> 2 NADH + 3 H+ + L-Histidine  (cytosol)
   Genes: ald:GFH31_10320 or tpi:TREPR_3204

14. Protein biosynthesis
   0.5 L-Alanine + 0.25 L-Arginine + 0.5 L-Asparagine + 0.5 L-Aspartate + 0.05 L-Cysteine + 0.25 L-Glutamine + 0.5 L-Glutamate + 0.5 Glycine + 0.05 L-Histidine + 0.5 L-Isoleucine + 0.5 L-Leucine + 0.5 L-Lysine + 0.25 L-Methionine + 0.5 L-Phenylalanine + 0.25 L-Proline + 0.5 L-Serine + 0.5 L-Threonine + 0.05 L-Tryptophan + 0.25 L-Tyrosine + 0.5 L-Valine + H2O + 20 ATP => Protein biosynthesis + 20 ADP + 20 Phosphate  (cytosol)

15. Biomass Reaction
   0.4 Protein biosynthesis + 0.15 RNA transcription + 0.05 DNA replication + 0.05 Lipid + 0.2 Cofactor Pool + 20 H2O + 20 ATP => Biomass + 20 ADP + 20 Phosphate  (cytosol)

16. Pled, EC 2.7.7.65
   2 GTP <=> 2 PPi + 2 H+ + cdiGMP  (cytosol)
   Genes: ade:Adeh_2393 or gba:J421_2715 or cyl:AA637_12965 or mrm:A7982_06421 or gtl:EP073_00665 or dov:DSCO28_27300 or mmet:MCMEM_0128

17. Phosphodiesterase (Misleading), EC 3.1.4.52
   cdiGMP + H2O <=> 5'-Phosphoguanylyl(3'->5')guanosine + H+  (cytosol)
   Genes: vmi:AL543_17565

18. N-Acetylmuramoyl-Ala amidohydrolase, EC 3.5.1.28
   N-Acetylmuramoyl-Ala + H2O <=> N-Acetyl-D-muramoate + L-Alanine  (cytosol)
   Genes: srq:SR187_6300 or afla:FHG64_01435 or bamt:AJ82_01070 or ald:GFH31_10635 or kzo:NCTC404_02059 or top:TOPB45_0428

19. Se-Adenosylselenohomocysteine hydrolase, EC 3.3.1.1
   Se-Adenosylselenohomocysteine + H2O <=> Selenohomocysteine + Adenosine  (cytosol)
   Genes: ald:GFH31_07410 or pbu:L21SP3_00634

20. (FeFe)-hydrogenase, EC 1.12.7.2, 1.12.99.-
   2 H+ + 2 Reducedferredoxin <=> H2 + 2 Oxidizedferredoxin  (cytosol)
   Genes: mfo:Metfor_0144 or gao:A2G06_03855 or vai:BU251_04515 or atm:ANT_22050

21. 2-oxoglutarate synthase, EC 1.2.7.3
   CO2 + H+ + Succinyl-CoA + Reducedferredoxin <=> CoA + 2-Oxoglutarate + Oxidizedferredoxin  (cytosol)
   Genes: ald:GFH31_02200 or ash:AL1_06920 or bih:BIP78_1372 or tar:TALC_00345 or ash:AL1_06890 or ald:GFH31_02195

22. R05659
   2-Inosose => D-2,3-Diketo 4-deoxy-epi-inositol + H2O  (cytosol)
   Genes: add:HUW48_22575

23. dTDPglucose 4-epimerase, EC 5.1.3.2
   dTDPglucose <=> dTDP-galactose  (cytosol)
   Genes: thb:N186_08950 or sva:SVA_2032 or ald:GFH31_08345 or abq:ABAZ39_23835 or malg:MALG_05076

24. 4-(phosphonooxy)threonine:NAD oxidoreductase, EC 1.1.1.262
   NAD + 4-(Phosphonooxy)-threonine => NADH + CO2 + 3-Amino-2-oxopropyl phosphate  (cytosol)
   Genes: ald:GFH31_06290 or rhj:HZY79_12550

25. acetyl-CoA:phosphinothricin N-acetyltransferase, EC 2.3.1.183
   L-2-Amino-4-(hydroxymethylphosphinyl)butanoate + Acetyl-CoA <=> N-Acetylphinothricin + CoA + H+  (cytosol)
   Genes: strc:AA958_19955

26. (S)-2-Acetolactate pyruvate-lyase (carboxylating), EC 2.2.1.6
   2-Hydroxyethyl-ThPP + Pyruvate <=> TPP + (2S)-2-hydroxy-2-methyl-3-oxobutanoate  (cytosol)
   Genes: ald:GFH31_04225 or ald:GFH31_04230

27. (S)-2-Aceto-2-hydroxybutanoate pyruvate-lyase (carboxylating), EC 2.2.1.6
   2-Oxobutyrate + 2-Hydroxyethyl-ThPP <=> 2-Aceto-2-hydroxybutanoate + TPP  (cytosol)
   Genes: ald:GFH31_04225 or ald:GFH31_04230

28. 2-Acetolactate pyruvate-lyase (carboxylating), EC 2.2.1.6
   Pyruvate + 2-Hydroxyethyl-ThPP <=> TPP + ALCTT  (cytosol)
   Genes: ald:GFH31_04225 or ald:GFH31_04230

29. Alpha-Amylase, Amy3, Putative / 1,4-Alpha-D-Glucan Glucanohydrolase, Putative, EC 3.2.1.1
   Starch <=> Dextrin  (cytosol)
   Genes: ald:GFH31_07300

30. R05617_c
   14 Farnesylfarnesylgeraniol + 37 1-4-Dihydroxy-2-naphthoate <=> 47 2dmmq7 + 27 CO2 + 14 PPi + 135 H+  (cytosol)
   Genes: bvu:BVU_1640

31. tRNA-guanine:queuine tRNA-ribosyltransferase, EC 2.4.2.29
   Base Q + tRNA guanine <=> tRNA queuine + Guanine  (cytosol)
   Genes: ald:GFH31_07060 or psf:PSE_3210

32. CTP:tRNA cytidylyltransferase, EC 2.7.7.72
   tRNA with a 3' cytidine + CTP <=> tRNA with a 3' CC + PPi + H+  (cytosol)
   Genes: gfo:GFO_2283

33. ATP:tRNA adenylyltransferase, EC 2.7.7.72
   tRNA with a 3' CC + ATP <=> tRNA with a 3' CCA end + PPi + H+  (cytosol)
   Genes: gfo:GFO_2283

34. ATP:N-acetyl-D-glucosamine 1-phosphotransferase, EC 2.7.1.162
   ATP + N-Acetyl-beta-D-glucosamine <=> 2-acetamido-2-deoxy-1-O-phosphonato-alpha-D-glucopyranose + ADP + H+  (cytosol)
   Genes: mesw:A9K65_002315

35. N,N'-diacetylchitobiose:phosphate N-acetyl-D-glucosaminyltransferase, EC 2.4.1.280
   N-Acetyl-beta-D-glucosamine + 2-acetamido-2-deoxy-1-O-phosphonato-alpha-D-glucopyranose => Phosphate + Chitobiose  (cytosol)
   Genes: chd:Calhy_0085

36. ATP:N-acetyl-D-hexosamine 1-phosphotransferase, EC 2.7.1.162
   N-Acetyl-D-hexosamine + ATP <=> 2-acetamido-2-deoxy-1-O-phosphonato-alpha-D-glucopyranose + ADP + H+  (cytosol)
   Genes: arca:HC352_08700

37. O3-Acetyl-L-serine acetate-lyase (adding hydrogen sulfide), EC 2.5.1.47, 2.5.1.49
   H2S2O3 + O-Acetyl-L-serine + trdrd <=> Acetate + Sulfite + H+ + L-Cysteine + trdox  (cytosol)
   Genes: ald:GFH31_04210 or ald:GFH31_05955 or pfla:Pflav_073950 or ald:GFH31_03005

38. Citrate Oxaloacetate-Lyase (Forming Acetate From The Pro-S Carboxymethyl Group Of Citrate), EC 4.1.3.6
   Citrate <=> Acetate + Oxaloacetate  (cytosol)
   Genes: bdh:GV66_11485

39. Hydrogen Sulfide Nadp Oxidoreductase
   3 H2O + NADP + H2S <=> NADPH + 5 H+ + Sulfite  (cytosol)
   Genes: ksk:KSE_60490

40. Methanol Hydrogen Peroxide Oxidoreductase, EC 1.11.1.21, 1.11.1.6, 1.11.1.7
   H2O2 + Methanol => Formaldehyde + 2 H2O  (cytosol)
   Genes: buy:D8S85_09525

41. Glycodeoxycholate amidohydrolase, EC 3.5.1.24
   Glycodeoxycholate + H2O <=> Deoxycholate + Glycine  (cytosol)
   Genes: bun:Bun01g_25460 or bfb:VU15_14395 or maad:AZF01_05250 or mmed:Mame_02196

42. Taurodeoxycholate amidohydrolase, EC 3.5.1.24
   Taurodeoxycholate + H2O <=> Taurine + Deoxycholate  (cytosol)
   Genes: bun:Bun01g_25460 or bfb:VU15_14395 or maad:AZF01_05250 or mmed:Mame_02196

43. Cyanoglycoside glucohydrolase, EC 3.2.1.21
   Cyanoglycoside + H2O <=> Cyanohydrin + D-Glucose  (cytosol)
   Genes: dys:G7050_12140 or parc:CI960_18370 or pary:A4V02_09075 or cja:CJA_1140

44. [enzyme]-S-sulfanylcysteine:tRNA-uridine sulfurtransferase(ATP-hydrolysing), EC 2.8.1.4
   tRNA uridine + C15812 + ATP <=> tRNA containing s2U + C15811 + PPi + AMP  (cytosol)
   Genes: ald:GFH31_09170 or ald:GFH31_05105

45. tRNA containing 5-carboxymethylaminomethyl-2-thiouridine:oxygenoxidoreductase, EC 1.5.3.-
   tRNA containing cnm5s2U + H2O + O2 <=> tRNA containing 5-aminomethyl-2-thiouridine + H2O2 + Glyoxalate  (cytosol)
   Genes: acom:CEW83_05785

46. S-adenosyl-L-methionine:tRNA 5-methylaminomethyl-2-thiouridinemethyltransferase, EC 2.1.1.61
   tRNA containing 5-aminomethyl-2-thiouridine + S-Adenosyl-L-methionine <=> tRNA containing 5-methylaminomethyl-2-thiouridylate + S-Adenosyl-homocysteine + H+  (cytosol)
   Genes: acom:CEW83_05785

47. Protein N6 Octanoyl Lysine Sulfur Sulfurtransferase
   2 S + S-Adenosyl-L-methionine + Protein N6-(octanoyl)lysine <=> L-Methionine + H+ + 5'-Deoxyadenosine + Protein N6-(lipoyl)lysine  (cytosol)
   Genes: ald:GFH31_07390

48. Aconitate Hydratase, Glyoxysome, EC 4.2.1.3
   Citrate <=> Isocitrate  (cytosol)
   Genes: ald:GFH31_06410

49. 1.3.1.10-RXN, EC 1.3.1.104, 1.3.1.39
   Acyl-[acyl-carrier protein] + NADP <=> trans-2,3-Dehydroacyl-[acyl-carrier protein] + NADPH + H+  (cytosol)
   Genes: ald:GFH31_10455

50. 2-Propyn-1-al:NAD+ oxidoreductase, EC 1.2.1.3
   2-Propyn-1-al + H2O + NAD <=> Propynoate + NADH + 2 H+  (cytosol)
   Genes: ash:AL1_16690

51. Monocarboxylic acid amide amidohydrolase, EC 3.5.1.4
   Monocarboxylic acid amide + H2O <=> NH3 + Carboxylic acid  (cytosol)
   Genes: lagg:B0E33_10030

52. Purine-Nucleoside:Phosphate Ribosyltransferase, EC 2.4.2.1
   Purine + Ribose 1-phosphate => Nebularine + Phosphate  (cytosol)
   Genes: ald:GFH31_07835

53. 2-dehydro-L-idonate:NADP+ 5-oxidoreductase, EC 1.1.1.274
   2-Dehydro-D-galactonate + NADP <=> 2,5-diketo-D-gluconate + NADPH + H+  (cytosol)
   Genes: sro:Sros_7952

54. Fructokinase, EC 2.7.1.1, 2.7.1.4
   ATP + D-Fructose <=> ADP + H+ + D-fructose-6-phosphate  (cytosol)
   Genes: bfr:BF3340

55. Glucose 6-Phosphate Dehydrogenase (G6P-A), EC 1.1.1.49
   NADP + 6-O-phosphonato-alpha-D-glucopyranose <=> NADPH + H+ + 6-phospho-D-glucono-1-5-lactone  (cytosol)
   Genes: ald:GFH31_03855

56. Os03g0599800 protein, EC 5.4.99.30
   UDP-L-arabinofuranose <=> UDP-L-arabinose  (cytosol)
   Genes: bfs:BF9343_1302

57. biotin carboxylase, EC 6.3.4.14
   ATP + H2CO3 + Holo-[carboxylase] <=> Carboxybiotin-carboxyl-carrier protein + ADP + Phosphate + H+  (cytosol)
   Genes: ald:GFH31_02655

58. UDP-glucose:ditrans,octacis-undecaprenyl-phosphate glucose phosphotransferase, EC 2.7.8.31
   (2Z,6Z,10Z,14Z,18Z,22Z,26Z,30Z,34E,38E)-3,7,11,15,19,23,27,31,35,39,43-undecamethyltetratetraconta-2,6,10,14,18,22,26,30,34,38,42-undecaen-1-yl phosphate + UDP-glucose <=> alpha-D-Glucopyranosyl-diphospho-ditrans,octacis-undecaprenol + UMP  (cytosol)
   Genes: bbt:BBta_1068

59. rxn03282, EC 1.1.1.1
   5beta-Cholestane-3alpha,7alpha,26-triol + NAD <=> NADH + H+ + 3alpha,7alpha-Dihydroxy-5beta-cholestan-26-al  (cytosol)
   Genes: ssm:Spirs_1442

60. 3alpha,7alpha-Dihydroxy-5beta-cholestan-26-al:NAD+ oxidoreductase, EC 1.2.1.3
   3alpha,7alpha-Dihydroxy-5beta-cholestan-26-al + H2O + NAD <=> 3alpha,7alpha-Dihydroxy-5beta-cholestanate + NADH + 2 H+  (cytosol)
   Genes: ash:AL1_16690

61. NADH:(quinone-acceptor) oxidoreductase, EC 1.6.5.2
   Vitamin K + NADH + H+ <=> Reduced Vitamin K + NAD  (cytosol)
   Genes: hch:HCH_03407 or tpx:Turpa_1020

62. Dihydrolipoamide Dehydrogenase, EC 1.8.1.4
   NAD + Dihydrolipoamide <=> NADH + H+ + Lipoamide  (cytosol)
   Genes: ald:GFH31_11510

63. 3-Methyl-2-Oxobutanoate:Lipoamide Oxidoreductase(Decarboxylating And Acceptor-2-Methylpropanoylating), EC 1.2.4.4
   Lipoamide + H+ + 3-Methyl-2-oxobutanoate => S-(2-Methylpropionyl)-dihydrolipoamide + CO2  (cytosol)
   Genes: sta:STHERM_c19760 or ald:GFH31_11505

64. 2-oxoisovalerate dehydrogenase, putative / 3-methyl-2-oxobutanoate dehydrogenase, putative / branched-chain alpha-keto acid dehydrogenase E1 alpha subunit, putative, EC 1.2.4.4
   2-Oxo-3-methylvalerate + H+ + Lipoamide <=> S-(2-Methylbutanoyl)-dihydrolipoamide + CO2  (cytosol)
   Genes: sta:STHERM_c19760 or ald:GFH31_11505

65. RNA transcription
   0.5 CTP + 0.5 UTP + 2 ATP + 0.5 GTP + H2O => RNA transcription + 2 ADP + 2 Phosphate + PPi  (cytosol)

66. diacylglycerol kinase (n-C14:0), EC 2.7.1.107
   1,2-Diacyl-sn-glycerol ditetradecanoyl + ATP <=> 1,2-ditetradecanoyl-sn-glycerol 3-phosphate + ADP  (cytosol)

67. CDP-Diacylglycerol pyrophostatase (n-C14:0), EC 3.6.1.26
   CDP-1,2-ditetradecanoylglycerol + H2O <=> CMP + H+ + 1,2-ditetradecanoyl-sn-glycerol 3-phosphate  (cytosol)

68. Phospholipase A1 (phosphatidate, n-C14:0) (periplasm), EC 3.1.1.32
   H2O + 1,2-ditetradecanoyl-sn-glycerol 3-phosphate <=> H+ + Myristic acid + 2-tetradecanoyl-sn-glycerol 3-phosphate  (cytosol)

69. Lysophospholipase L2 (2-acylglycerophosphotidate, n-C14:0), EC 3.1.1.5
   2-tetradecanoyl-sn-glycerol 3-phosphate + H2O <=> Myristic acid + 2 H+ + Glycerol-3-phosphate  (cytosol)

70. Phosphatidylglycerol synthase (n-C14:0), EC 2.7.8.5
   Glycerol-3-phosphate + CDP-1,2-ditetradecanoylglycerol <=> Phosphatidylglycerophosphate ditetradecanoyl + CMP  (cytosol)

71. Lipid composition
   0.005 Phosphatidylglycerophosphate dihexadecanoyl + 0.005 Phosphatidylglycerol dioctadecanoyl + 0.005 Diglucosyl-1,2 dipalmitoylglycerol + 0.005 Monoglucosyl-1,2 dipalmitoylglycerol + 0.005 Phosphatidylglycerophosphate ditetradecanoyl + 0.005 Diglucosyl-1,2 dimyristoylglycerol + 0.005 Monoglucosyl-1,2 dimyristoylglycerol => Lipid  (cytosol)

72. Lysophospholipase L2 (2-acylglycerophosphotidate, n-C18:0), EC 3.1.1.5
   2-octadecanoyl-sn-glycerol 3-phosphate + H2O <=> ocdca + 2 H+ + Glycerol-3-phosphate  (cytosol)

73. Phosphatidylglycerol synthase (n-C16:0), EC 2.7.8.5
   CDP-1,2-dihexadecanoylglycerol + Glycerol-3-phosphate <=> CMP + Phosphatidylglycerophosphate dihexadecanoyl  (cytosol)

74. Phosphatidylglycerol synthase (n-C18:0), EC 2.7.8.5
   CDP-1,2-dioctadecanoylglycerol + Glycerol-3-phosphate <=> Phosphatidylglycerophosphate dioctadecanoyl + CMP  (cytosol)

75. phosphatidylglycerol phosphate phosphatase (n-C18:0), EC 3.1.3.27
   H2O + Phosphatidylglycerophosphate dioctadecanoyl <=> Phosphate + H+ + Phosphatidylglycerol dioctadecanoyl  (cytosol)

76. Glycerol-3-Phosphate: Acyl-Coa Acyltransferase (16:0), EC 2.3.1.15
   H+ + Glycerol-3-phosphate + Palmitoyl-CoA <=> CoA + 1-hexadecanoyl-sn-glycerol 3-phosphate  (cytosol)

77. palmitoyl-1-acylglycerol-3-phosphate O-acyltransferase, EC 2.3.1.51
   1-hexadecanoyl-sn-glycerol 3-phosphate + Palmitoyl-CoA <=> CoA + 1,2-dihexadecanoyl-sn-glycerol 3-phosphate  (cytosol)

78. diacylglycerol kinase (n-C16:0), EC 2.7.1.107
   1,2-Diacyl-sn-glycerol dihexadecanoyl + ATP <=> 1,2-dihexadecanoyl-sn-glycerol 3-phosphate + ADP  (cytosol)

79. CDP-Diacylglycerol pyrophostatase (n-C16:0), EC 3.6.1.26
   CDP-1,2-dihexadecanoylglycerol + H2O <=> CMP + H+ + 1,2-dihexadecanoyl-sn-glycerol 3-phosphate  (cytosol)

80. Phospholipase A1 (phosphatidate, n-C18:0) (periplasm), EC 3.1.1.32
   1,2-dioctadecanoyl-sn-glycerol 3-phosphate + H2O <=> H+ + ocdca + 2-octadecanoyl-sn-glycerol 3-phosphate  (cytosol)

81. protoporphyrinogen oxidase anaerobic
   ProtoporphyrinogenIX <=> 6 H+ + Protoporphyrin  (cytosol)

82. protoporphyrinogen oxidase (anaerobic), EC 1.3.3.4
   3 Fumarate + ProtoporphyrinogenIX <=> 3 Succinate + Protoporphyrin  (cytosol)

83. Protoporphyrinogen oxidase, EC 1.3.3.4
   3 O2 + 6 H+ + ProtoporphyrinogenIX <=> 6 H2O + Protoporphyrin  (cytosol)

84. FA_Synth
   H2O + 7 ATP + 14 NADPH + 8 Acetyl-CoA + 6 H+ => 14 NADP + 7 ADP + 7 Phosphate + 8 CoA + Palmitate  (cytosol)

85. Sodium Pump, EC 3.6.3.9, 7.2.2.l
   2 K+ [extracellular] + 3 Na+ [extracellular] + H2O [extracellular] + ATP [cytosol] <=> 2 K+ [cytosol] + 3 Na+ [cytosol] + ADP [cytosol] + Phosphate [cytosol] + H+ [cytosol]

86. myristoyl-UDP-glucosyltransferase (monoglucosyl)
   UDP-glucose + 1,2-Diacyl-sn-glycerol ditetradecanoyl <=> UDP + Monoglucosyl-1,2 dimyristoylglycerol  (cytosol)

87. myristoyl-UDP-glucosyltransferase (diglucosyl)
   Monoglucosyl-1,2 dimyristoylglycerol + UDP-glucose <=> Diglucosyl-1,2 dimyristoylglycerol + UDP  (cytosol)

88. palmitoyl-UDP-glucosyltransferase (monoglucosyl)
   UDP-glucose + 1,2-Diacyl-sn-glycerol dihexadecanoyl <=> UDP + Monoglucosyl-1,2 dipalmitoylglycerol  (cytosol)

89. palmitoyl-UDP-glucosyltransferase (diglucosyl)
   UDP-glucose + Monoglucosyl-1,2 dipalmitoylglycerol <=> UDP + Diglucosyl-1,2 dipalmitoylglycerol  (cytosol)

90. DNA replication
   dATP + 0.5 dCTP + TTP + 0.5 dGTP + 4 ATP + H2O => DNA replication + 4 ADP + 4 Phosphate + PPi  (cytosol)

91. Fatty acid oxidation (octadecanoate)
   8 NADH + PPi + AMP + 9 Acetyl-CoA + 9 H+ + 8 FADH2 => 8 H2O + ATP + 8 NAD + 9 CoA + 8 FAD + ocdca  (cytosol)

92. Fatty acid oxidation (tetradecanoate)
   6 NADH + PPi + AMP + 7 Acetyl-CoA + 7 H+ + 6 FADH2 => 6 H2O + ATP + 6 NAD + 7 CoA + 6 FAD + Myristic acid  (cytosol)

93. 4-Aminobenzoate Hydroxylase, EC 1.14.13.27
   O2 + 2 H+ + ABEE + NADH-P-OR-NOP <=> H2O + CO2 + p-Aminophenol + NAD(P)+  (cytosol)

94. Nitric Oxide,Nad(P)H:Oxygen Oxidoreductase, EC 1.14.12.17
   2 NO + NADH-P-OR-NOP + 2 O2 <=> 2 Nitrate + NAD(P)+ + H+  (cytosol)

95. Nitrite:Nitrite Oxidoreductase, EC 1.7.6.1
   3 Nitrite <=> H2O + H+ + Nitrate + 2 NO  (cytosol)

96. CDP-Diacylglycerol pyrophostatase (n-C18:0), EC 3.6.1.26
   CDP-1,2-dioctadecanoylglycerol + H2O <=> CMP + H+ + 1,2-dioctadecanoyl-sn-glycerol 3-phosphate  (cytosol)

97. rxn46500_c, EC 1.14.13.M33
   NADH + O2 + H+ + Phenol => H2O + NAD + Quinol  (cytosol)

98. Cofactor Pool
   0.005 BIOT + 0.005 PAN + 0.005 Pyridoxol + 0.005 Folate + 0.005 Nicotinamide + 0.005 ABEE + 0.005 Riboflavin + 0.005 Thiamin + 0.005 Co2+ + 0.005 Mn2+ + 0.005 Mg + 0.005 Na+ + 0.005 Ca2+ + 0.005 Fe2+ + 0.005 K+ + 0.005 Cl- + 0.005 Acetyl-CoA + 0.0005 CoA + 0.0005 FAD + 0.005 NAD + 0.005 NADH + 0.005 NADP + 0.005 NADPH + 0.005 ATP + 0.005 ADP + 0.5 Phosphate + 0.005 PPi + 0.005 GTP + 0.005 GDP => Cofactor Pool  (cytosol)

Genes: pet:PEIBARAKI_5414, bbt:BBta_6984, nao:Y958_17670, nja:NSJP_1464, rpd:RPD_1153, gbr:Gbro_1565, cad:Curi_c25190, pmob:HG718_01310, ald:GFH31_04240, mik:FOE78_04005, hau:Haur_0821, ppsc:EHS13_30925, bvu:BVU_0736, ald:GFH31_10330, this:HZT40_01820, ald:GFH31_07260, pru:PRU_1769, ald:GFH31_04130, dal:Dalk_2742, pet:PEIBARAKI_5623, ald:GFH31_06420, hpk:Hprae_1828, vmi:AL543_17565, llm:llmg_2331, ald:GFH31_08270, ald:GFH31_10320, tpi:TREPR_3204, ade:Adeh_2393, gba:J421_2715, cyl:AA637_12965, mrm:A7982_06421, gtl:EP073_00665, dov:DSCO28_27300, mmet:MCMEM_0128, srq:SR187_6300, afla:FHG64_01435, bamt:AJ82_01070, ald:GFH31_10635, kzo:NCTC404_02059, top:TOPB45_0428, ald:GFH31_07410, pbu:L21SP3_00634, mfo:Metfor_0144, gao:A2G06_03855, vai:BU251_04515, atm:ANT_22050, add:HUW48_22575, thb:N186_08950, sva:SVA_2032, ald:GFH31_08345, abq:ABAZ39_23835, malg:MALG_05076, ald:GFH31_06290, rhj:HZY79_12550, ald:GFH31_02200, ash:AL1_06920, bih:BIP78_1372, tar:TALC_00345, ash:AL1_06890, ald:GFH31_02195, strc:AA958_19955, ald:GFH31_04225, ald:GFH31_04230, ald:GFH31_07300, alus:STSP2_02529, ald:GFH31_07480, tsc:TSC_c19250, lrs:PX52LOC_03356, saca:FFV09_20810, psn:Pedsa_3402, ald:GFH31_06065, osp:Odosp_3085, ald:GFH31_11205, amu:Amuc_1667, bvu:BVU_1640, ald:GFH31_07060, psf:PSE_3210, gfo:GFO_2283, mesw:A9K65_002315, ald:GFH31_04210, ald:GFH31_05955, pfla:Pflav_073950, ald:GFH31_03005, buy:D8S85_09525, bun:Bun01g_25460, bfb:VU15_14395, maad:AZF01_05250, mmed:Mame_02196, dys:G7050_12140, parc:CI960_18370, pary:A4V02_09075, cja:CJA_1140, ald:GFH31_09170, ald:GFH31_05105, acom:CEW83_05785, ald:GFH31_07390, ald:GFH31_06410, ald:GFH31_10455, sta:STHERM_c19760, ald:GFH31_11505, ksk:KSE_60490, ash:AL1_16690, lagg:B0E33_10030, bdh:GV66_11485, ald:GFH31_07835, sro:Sros_7952, bfr:BF3340, ald:GFH31_03855, chd:Calhy_0085, bfs:BF9343_1302, ald:GFH31_02655, arca:HC352_08700, bbt:BBta_1068, ssm:Spirs_1442, hch:HCH_03407, tpx:Turpa_1020, ald:GFH31_11510